One subsystem of EMBL GEMs Corynebacterium variabile DSM 44702, a genome-scale metabolic model of Corynebacterium variabile DSM 44702: 65 reactions and 39 genes.
The model file names no subsystems; reactions are grouped by the subsystem or pathway that their identifiers have in BiGG, VMH, KEGG or MetaCyc, so a group may be only a fragment of its pathway.

1. S-Propane-1,2-diol facilitated transport
   (S)-Propane-1,2-diol [extracellular space] ⇌ (S)-Propane-1,2-diol [cytosol]

2. Lacaldehyde reductase (S-propane-1,2-diol forming), EC 1.1.1.77
   H+ + L-Lactaldehyde + NADH ⇌ (S)-Propane-1,2-diol + NAD+  (cytosol)
   Genes: WP_041630354.1

3. Alcohol dehydrogenase (methanol), EC 1.1.1.244
   Methanol + NAD+ ⇌ Formaldehyde + H+ + NADH  (cytosol)
   Genes: WP_014010988.1

4. Alcohol dehydrogenase (glycerol), EC 1.1.1.72
   D-Glyceraldehyde + H+ + NADH ⇌ Glycerol + NAD+  (cytosol)

5. Glycerol dehydrogenase, EC 1.1.1.6
   Glycerol + NAD+ → Dihydroxyacetone + H+ + NADH  (cytosol)
   Genes: WP_014008638.1

6. Glycerol kinase, EC 2.7.1.30
   ATP + Glycerol → ADP + Glycerol 3-phosphate + H+  (cytosol)
   Genes: WP_014010714.1

7. Glycerol-3-phosphatase, EC 3.1.3.21
   Glycerol 3-phosphate + H2O → Glycerol + Phosphate  (cytosol)
   Genes: WP_014008585.1

8. Aldehyde dehydrogenase (propanal, NADP)
   H2O + NADP+ + Propanal → 2 H+ + NADPH + Propionate (n-C3:0)  (cytosol)
   Genes: WP_014008657.1

9. Acetate-CoA ligase (ADP-forming), EC 6.2.1.13
   ATP + CoA + Propionate (n-C3:0) → ADP + Phosphate + Propanoyl-CoA  (cytosol)

10. 2-methylcitrate synthase, EC 2.3.3.5
   H2O + Oxaloacetate + Propanoyl-CoA → 2-Methylcitrate + CoA + H+  (cytosol)

11. 2-methylcitrate dehydratase, EC 4.2.1.79
   2-Methylcitrate → Cis-2-Methylaconitate + H2O  (cytosol)
   Genes: WP_041629799.1

12. 2-methylisocitrate dehydratase, EC 4.2.1.99
   Cis-2-Methylaconitate + H2O ⇌ Methylisocitrate  (cytosol)

13. Methylisocitrate lyase, EC 4.1.3.30
   Methylisocitrate ⇌ Pyruvate + Succinate  (cytosol)
   Genes: prpB

14. Propanoyl-CoA: succinate CoA-transferase, EC 2.8.3.1
   Propanoyl-CoA + Succinate → Propionate (n-C3:0) + Succinyl-CoA  (cytosol)
   Genes: WP_014009126.1

15. Propionate kinase, EC 2.7.2.15
   ADP + Propanoyl phosphate ⇌ ATP + Propionate (n-C3:0)  (cytosol)
   Genes: WP_014009066.1

16. Pyruvate synthase
   2-Oxobutanoate + CoA + Ferredoxin (oxidized form 4:2) ⇌ CO2 + H+ + Propanoyl-CoA + Ferredoxin (reduced form 4:2)  (cytosol)

17. 3-methyl-2-oxobutanoate dehydrogenase (ferredoxin)
   3-Methyl-2-oxobutanoate + CoA + Ferredoxin (oxidized form 4:2) ⇌ CO2 + H+ + Isobutyryl-CoA + Ferredoxin (reduced form 4:2)  (cytosol)

18. Phosphate acetyltransferase, EC 2.3.1.8
   Phosphate + Propanoyl-CoA → CoA + Propanoyl phosphate  (cytosol)
   Genes: WP_014008995.1

19. Aldehyde dehydrogenase (butanal, NAD)
   Butanal + H2O + NAD+ → Butyrate (n-C4:0) + 2 H+ + NADH  (cytosol)
   Genes: WP_014009482.1

20. Allantoate amidohydrolase, EC 3.5.3.9
   Allantoate + 2 H+ + 2 H2O → CO2 + 2 Ammonium + (-)-Ureidoglycolate  (cytosol)
   Genes: WP_081465744.1

21. Cytidine hydrolase, EC 3.2.2.8
   Cytidine + H2O → Cytosine + D-Ribose  (cytosol)
   Genes: WP_014009543.1

22. Ribokinase, EC 2.7.1.15
   ATP + D-Ribose → ADP + H+ + Alpha-D-Ribose 5-phosphate  (cytosol)
   Genes: WP_014011475.1

23. Ribose 5-phosphate phosphatase
   H2O + Alpha-D-Ribose 5-phosphate → Phosphate + D-Ribose  (cytosol)
   Genes: WP_014008585.1

24. Fructose-1-phosphate kinase, EC 2.7.1.56
   ATP + D-Fructose 1-phosphate → ADP + D-Fructose 1,6-bisphosphate + H+  (cytosol)
   Genes: WP_014010619.1

25. Galactokinase, EC 2.7.1.6
   ATP + D-Galactose ⇌ ADP + Alpha-D-Galactose 1-phosphate + H+  (cytosol)
   Genes: WP_041629958.1

26. Gluconokinase, EC 2.7.1.12
   ATP + D-Gluconate → 6-Phospho-D-gluconate + ADP + H+  (cytosol)
   Genes: WP_014009123.1 or WP_014011414.1

27. Glucuronate isomerase (D-glucuronate), EC 5.3.1.12
   D-Glucuronate ⇌ D-Fructuronate  (cytosol)

28. Mannonate oxidoreductase, EC 1.1.1.57
   D-Mannonate + NAD+ ⇌ D-Fructuronate + H+ + NADH  (cytosol)
   Genes: WP_014010203.1

29. Hydroxypyruvate isomerase, EC 5.3.1.22
   Hydroxypyruvate ⇌ 2-Hydroxy-3-oxopropanoate  (cytosol)
   Genes: WP_014010272.1

30. Lactaldehyde dehydrogenase, EC 1.2.1.22
   H2O + L-Lactaldehyde + NAD+ → 2 H+ + L-Lactate + NADH  (cytosol)
   Genes: WP_014008657.1 or WP_014009482.1

31. Maltodextrin phosphorylase (maltoheptaose), EC 2.4.1.1
   Maltoheptaose + Phosphate ⇌ D-Glucose 1-phosphate + Maltohexaose  (cytosol)

32. Maltodextrin phosphorylase (maltopentaose), EC 2.4.1.1
   Maltopentaose + Phosphate ⇌ D-Glucose 1-phosphate + Maltotetraose  (cytosol)

33. Maltodextrin phosphorylase (maltohexaose), EC 2.4.1.1
   Maltohexaose + Phosphate ⇌ D-Glucose 1-phosphate + Maltopentaose  (cytosol)

34. Phosphoglucomutase, EC 5.4.2.5
   D-Glucose 1-phosphate ⇌ D-Glucose 6-phosphate  (cytosol)

35. Alpha,alpha-trehalose-phosphate synthase (UDP-forming), EC 2.4.1.15
   D-Glucose 6-phosphate + UDPglucose → H+ + Alpha,alpha'-Trehalose 6-phosphate + UDP  (cytosol)
   Genes: CVA01_RS05760

36. Trehalose-phosphatase, EC 3.1.3.12
   H2O + Alpha,alpha'-Trehalose 6-phosphate → Phosphate + Trehalose  (cytosol)
   Genes: WP_014009066.1

37. Maltose trehalose isomerase, EC 5.4.99.16
   Trehalose ⇌ Maltose  (cytosol)

38. Maltodextrin glucosidase (maltotetraose)
   H2O + Maltotetraose → D-Glucose + Maltotriose  (cytosol)

39. Maltodextrin glucosidase (maltotriose), EC 3.2.1.20
   H2O + Maltotriose → D-Glucose + Maltose  (cytosol)

40. D-mannonate hydrolyase, EC 4.2.1.8
   D-Mannonate → 2-Dehydro-3-deoxy-D-gluconate + H2O  (cytosol)

41. Ring 1,2-phenylacetyl-CoA epoxidase (NADPH)
   H+ + NADPH + O2 + Phenylacetyl-CoA → H2O + NADP+ + Ring 1,2-epoxyphenylacetyl-CoA  (cytosol)

42. Ring 1,2-epoxyphenylacetyl-CoA isomerase (oxepin-CoA forming)
   Ring 1,2-epoxyphenylacetyl-CoA ⇌ 2-oxepin-2(3H)-ylideneacetyl-CoA  (cytosol)
   Genes: CVA01_RS00725

43. Oxepin-CoA hydrolase/ 3-oxo-5,6-dehydrosuberyl-CoA semialdehyde dehydrogenase (NADP+)
   2-oxepin-2(3H)-ylideneacetyl-CoA + 2 H2O + NADP+ → 3-oxo-5,6-dehydrosuberyl-CoA + 2 H+ + NADPH  (cytosol)
   Genes: WP_014010596.1 or WP_041630209.1

44. 3-oxo-5,6-dehydrosuberyl-CoA thiolase, EC 2.3.1.223
   3-oxo-5,6-dehydrosuberyl-CoA + CoA → 2,3-dehydroadipyl-CoA + Acetyl-CoA  (cytosol)
   Genes: WP_014009433.1 and CVA01_RS00725

45. 2,3-dehydroadipyl-CoA hydratase, EC 4.2.1.17
   2,3-dehydroadipyl-CoA + H2O ⇌ (3S)-3-Hydroxyadipyl-CoA  (cytosol)

46. 3-hydroxyadipyl-CoA dehydrogenase (NAD+), EC 1.1.1.35
   (3S)-3-Hydroxyadipyl-CoA + NAD+ ⇌ H+ + NADH + 3-Oxoadipyl-CoA  (cytosol)
   Genes: WP_014009577.1

47. Phosphoglycolate phosphatase, EC 3.1.3.18
   2-Phosphoglycolate + H2O → Glycolate + Phosphate  (cytosol)
   Genes: WP_041629916.1

48. Glycolate oxidase
   Glycolate + Ubiquinone-8 → Glyoxylate + Ubiquinol-8  (cytosol)
   Genes: WP_014009946.1

49. Glycolate oxidase
   Glycolate + Menaquinone 8 → Glyoxylate + Menaquinol 8  (cytosol)
   Genes: WP_014009946.1

50. Glycolate oxidase
   2-Demethylmenaquinone 8 + Glycolate → 2-Demethylmenaquinol 8 + Glyoxylate  (cytosol)
   Genes: WP_014009946.1

51. Phosphomannomutase, EC 5.4.2.8
   D-Mannose 1-phosphate ⇌ D-Mannose 6-phosphate  (cytosol)
   Genes: WP_014010683.1 or WP_014010718.1 or WP_014010799.1

52. Mannose-6-phosphate isomerase, EC 5.3.1.8
   D-Mannose 6-phosphate ⇌ D-Fructose 6-phosphate  (cytosol)
   Genes: WP_014010682.1

53. Mannose 6-phosphate phosphatase
   H2O + D-Mannose 6-phosphate → D-Mannose + Phosphate  (cytosol)
   Genes: WP_014008585.1 or WP_014009807.1

54. Hexokinase (D-mannose:ATP), EC 2.7.1.7
   ATP + D-Mannose → ADP + H+ + D-Mannose 6-phosphate  (cytosol)

55. Phosphopentomutase 2 (deoxyribose), EC 5.4.2.7
   2-Deoxy-D-ribose 1-phosphate ⇌ 2-Deoxy-D-ribose 5-phosphate  (cytosol)

56. Deoxyribose-phosphate aldolase, EC 4.1.2.4
   2-Deoxy-D-ribose 5-phosphate → Acetaldehyde + Glyceraldehyde 3-phosphate  (cytosol)
   Genes: WP_014011244.1

57. Aldehyde dehydrogenase (acetaldehyde, NAD), EC 1.2.1.5
   Acetaldehyde + H2O + NAD+ → Acetate + 2 H+ + NADH  (cytosol)
   Genes: WP_014008657.1 or WP_014009482.1 or WP_041630354.1

58. Aldehyde dehydrogenase (acetaldehyde, NADP), EC 1.2.1.5
   Acetaldehyde + H2O + NADP+ → Acetate + 2 H+ + NADPH  (cytosol)
   Genes: WP_014008657.1 or WP_014009482.1

59. Taurine dioxygenase, EC 1.14.11.17
   2-Oxoglutarate + O2 + Taurine → Aminoacetaldehyde + CO2 + H+ + Sulfite + Succinate  (cytosol)
   Genes: WP_014008563.1

60. UDPglucose 4-epimerase, EC 5.1.3.2
   UDPglucose ⇌ UDPgalactose  (cytosol)
   Genes: WP_014010108.1

61. Uridine hydrolase, EC 3.2.2.3
   H2O + Uridine → D-Ribose + Uracil  (cytosol)
   Genes: WP_014009543.1

62. Xylose isomerase, EC 5.3.1.5
   D-Xylose ⇌ D-Xylulose  (cytosol)

63. Xylulokinase, EC 2.7.1.17
   ATP + D-Xylulose → ADP + H+ + D-Xylulose 5-phosphate  (cytosol)
   Genes: WP_014010200.1

64. Formyl-CoA Transferase, EC 2.8.3.16
   Formyl-CoA + Oxalate ⇌ Formate + Oxalyl-CoA  (cytosol)
   Genes: WP_041629881.1

65. Oxalyl-CoA decarboxylase, EC 4.1.1.8
   H+ + Oxalyl-CoA → CO2 + Formyl-CoA  (cytosol)

Genes: WP_014010988.1, WP_014008657.1, WP_014009482.1, WP_041630354.1, WP_081465744.1, WP_014009543.1, WP_014011244.1, WP_041629881.1, WP_014010619.1, WP_014008585.1, WP_041629958.1, WP_014008638.1, WP_014009946.1, WP_014010714.1, WP_014009123.1, WP_014011414.1, WP_014009577.1, WP_014010272.1, WP_014010682.1, WP_014010203.1, WP_041629799.1, prpB, WP_014009807.1, WP_014010596.1, WP_041630209.1, WP_014009433.1, CVA01_RS00725, WP_041629916.1, WP_014010683.1, WP_014010718.1, WP_014010799.1, WP_014009066.1, WP_014009126.1, WP_014008995.1, WP_014011475.1, WP_014008563.1, CVA01_RS05760, WP_014010108.1, WP_014010200.1

Subsystem: Alternate Carbon Metabolism